One subsystem of Ectocarpus_orthofinder (natJimenez/eukaryo_methods), a genome-scale metabolic model of an organism or community that the file does not name: 8 reactions and 6 genes.

1. L-Cysteine:2-oxoglutarate aminotransferase, EC 2.6.1.1, 2.6.1.3
   L-Cysteine + 2-Oxoglutarate ⇌ Mercaptopyruvate + L-Glutamate  (mitochondria)
   Genes: (CBJ31983.1) or (CBN75546.1)

2. 3-Mercaptopyruvate:sulfite sulfurtransferase
   Mercaptopyruvate + HSO3- ⇌ Thiosulfate + Pyruvate  (mitochondria)
   Genes: CBJ27778.1

3. O3-Acetyl-L-serine acetate-lyase (adding hydrogen sulfide), mitochondria, EC 2.5.1.47
   O-Acetyl-L-serine + Thiosulfate → S-Sulfo-L-cysteine + Acetate + H+  (mitochondria)
   Genes: CBJ33850.1

4. O3-Acetyl-L-serine acetate-lyase (adding hydrogen sulfide), cytosol, EC 2.5.1.47
   O-Acetyl-L-serine + Thiosulfate → S-Sulfo-L-cysteine + Acetate + H+  (cytosol)
   Genes: (CBJ25649.1) or (CBJ33850.1) or (CBN75996.1)

5. O3-Acetyl-L-serine acetate-lyase (adding hydrogen sulfide), chloroplast, EC 2.5.1.47
   O-Acetyl-L-serine + Thiosulfate → S-Sulfo-L-cysteine + Acetate + H+  (chloroplast)
   Genes: (CBJ33850.1) or (CBN75996.1)

6. O-Succinyl-L-homoserine succinate-lyase (adding cysteine), EC 2.5.1.48
   O-Succinyl-L-homoserine + L-Cysteine → L-Cystathionine + Succinate + H+  (chloroplast)
   Genes: CBN75996.1

7. O-succinyl-L-homoserine succinate-lyase (adding hydrogen sulfide), EC 2.5.1.-, 2.5.1.48
   O-Succinyl-L-homoserine + Hydrogen sulfide → L-Homocysteine + Succinate  (chloroplast)
   Genes: CBN75996.1

8. O-Succinyl-L-homoserine succinate-lyase (deaminating;2-oxobutanoate-forming), EC 2.5.1.48, 4.2.99.9, 4.3.1
   O-Succinyl-L-homoserine + H2O → 2-Oxobutanoate + Succinate + Ammonium + H+  (chloroplast)
   Genes: CBN75996.1

Genes: CBJ31983.1, CBN75546.1, CBJ27778.1, CBJ25649.1, CBJ33850.1, CBN75996.1

Subsystem: Cysteine and methionine metabolism